Cardiolipin Biosynthesis CL(16:0/18:1(9Z)/18:1(9Z)/18:2(9Z,11Z)) (SMP0280566)

Organism: Mus musculus
Category: Metabolite Pathway / Metabolic

Description
Cardiolipin (CL) is an important component of the inner mitochondrial membrane where it constitutes about 20% of the total lipid composition. It is essential for the optimal function of numerous enzymes that are involved in mitochondrial energy metabolism (Wikipedia). Cardiolipin biosynthesis occurs mainly in the mitochondria, but there also exists an alternative synthesis route for CDP-diacylglycerol that takes place in the endoplasmic reticulum. This second route may supplement this pathway. All membrane-localized enzymes are coloured dark green in the image. First, dihydroxyacetone phosphate (or glycerone phosphate) from glycolysis is used by the cytosolic enzyme glycerol-3-phosphate dehydrogenase [NAD(+)] to synthesize sn-glycerol 3-phosphate. Second, the mitochondrial outer membrane enzyme glycerol-3-phosphate acyltransferase esterifies an acyl-group to the sn-1 position of sn-glycerol 3-phosphate to form 1-acyl-sn-glycerol 3-phosphate (lysophosphatidic acid or LPA). Third, the enzyme 1-acyl-sn-glycerol-3-phosphate acyltransferase converts LPA into phosphatidic acid (PA or 1,2-diacyl-sn-glycerol 3-phosphate) by esterifying an acyl-group to the sn-2 position of the glycerol backbone. PA is then transferred to the inner mitochondrial membrane to continue cardiolipin synthesis. Fourth, magnesium-dependent phosphatidate cytidylyltransferase catalyzes the conversion of PA into CDP-diacylglycerol. Fifth, CDP-diacylglycerol--glycerol-3-phosphate 3-phosphatidyltransferase synthesizes phosphatidylglycerophosphate (PGP). Sixth, phosphatidylglycerophosphatase and protein-tyrosine phosphatase dephosphorylates PGP to form phosphatidylglycerol (PG). Last, cardiolipin synthase catalyzes the synthesis of cardiolipin by transferring a phosphatidyl group from a second CDP-diacylglycerol to PG. It requires a divalent metal cation cofactor.

Reactions among these elements
1. Dihydroxyacetone phosphate + NADH => Glycerol 3-phosphate + NAD; catalyst: Glycerol-3-phosphate dehydrogenase [NAD(+)], cytoplasmic (Gpd1)
2. LysoPA(16:0/0:0) + Oleoyl-CoA => PA(16:0/18:1(9Z)) + Coenzyme A; catalyst: 1-Acyl-sn-glycerol-3-phosphate acyltransferase epsilon (Agpat5)
3. Cytidine triphosphate + PA(16:0/18:1(9Z)) => Pyrophosphate + CDP-DG(16:0/18:1(9Z)); catalyst: Phosphatidate cytidylyltransferase 2 (Cds2)
4. CDP-DG(16:0/18:1(9Z)) + Glycerol 3-phosphate => PGP(16:0/18:1(9Z)) + Cytidine monophosphate; catalyst: CDP-diacylglycerol--glycerol-3-phosphate 3-phosphatidyltransferase, mitochondrial (Pgs1)

Proteins
Glycerol-3-phosphate dehydrogenase [NAD(+)], cytoplasmic (Gpd1, P13707); Glycerol-3-phosphate dehydrogenase [NAD(+)], cytoplasmic (Gpd1, Q5DTS5); 1-Acyl-sn-glycerol-3-phosphate acyltransferase epsilon (Agpat5, Q9D1E8); 1-acyl-sn-glycerol-3-phosphate acyltransferase epsilon (Agpat5, Q8CGN6); Phosphatidate cytidylyltransferase 2 (Cds2, Q99L43); Phosphatidate cytidylyltransferase 2 (Cds2, Q6NSU1); CDP-diacylglycerol--glycerol-3-phosphate 3-phosphatidyltransferase, mitochondrial (Pgs1, Q8BHF7); CDP-diacylglycerol--glycerol-3-phosphate 3-phosphatidyltransferase, mitochondrial (Pgs1, Q8R4R7); Phosphatidylglycerophosphatase and protein-tyrosine phosphatase 1 (Ptpmt1, Q66GT5); Phosphatidylglycerophosphatase and protein-tyrosine phosphatase 1 (Ptpmt1, Q9D622); Glycerol-3-phosphate acyltransferase; Cardiolipin synthase

Genes in the diagram
Gpam, Crls1

Metabolites
CDP-DG(16:0/18:1(9Z)); Coenzyme A; Cytidine monophosphate; Cytidine triphosphate; Dihydroxyacetone phosphate; Glycerol 3-phosphate; Hydrogen Ion; LysoPA(16:0/0:0); NAD; NADH; Oleoyl-CoA; PA(16:0/18:1(9Z)); PG(16:0/16:0); PGP(16:0/18:1(9Z)); Phosphate; Pyrophosphate; Water

References
PMID 3027100, PMID 3755721, PMID 3015943, PMID 1721057, PMID 16682971, PMID 16141072